# Microbial metabolism in diverse environments - Burkholderia lata (part 2 of 3)
KEGG pathway bur01120
Organism: Burkholderia lata (Prokaryotes > Bacteria > Betaproteobacteria > Burkholderia)
Genes are placed on KEGG's reference pathway by orthology. The organism may not use every step.

[Further reactions]
* L-2-Aminoadipate 6-semialdehyde <=> L-2-Aminoadipate (R13037). Catalysed by L-aminoadipate-semialdehyde dehydrogenase: Bcep18194_B0380.
* (R)-2-Hydroxyglutarate <=> 2-Oxoglutarate (R13036, EC 1.1.-.-). Catalysed by (R)-2-hydroxyglutarate dehydrogenase: Bcep18194_C7704.
* p-Tolualdehyde <=> Toluate. p-Tolualdehyde + NADP+ + H2O <=> Toluate + NADPH + H+ (R05289, EC 1.2.1.28). Catalysed by benzaldehyde dehydrogenase (NAD): Bcep18194_A4913, Bcep18194_A5913.
* 2-Methylbenzaldehyde <=> o-Toluate. 2-Methylbenzaldehyde + NADP+ + H2O <=> o-Toluate + NADPH + H+ (R05663, EC 1.2.1.28). Catalysed by benzaldehyde dehydrogenase (NAD): Bcep18194_A4913, Bcep18194_A5913.
* 3-Methylbenzaldehyde <=> m-Methylbenzoate. 3-Methylbenzaldehyde + NADP+ + H2O <=> m-Methylbenzoate + NADPH + H+ (R05664, EC 1.2.1.28). Catalysed by benzaldehyde dehydrogenase (NAD): Bcep18194_A4913, Bcep18194_A5913.
* Acetate <=> Acetyl-CoA. ATP + Acetate + CoA <=> AMP + Diphosphate + Acetyl-CoA (R00235, EC 6.2.1.1). Catalysed by acetyl-CoA synthetase: Bcep18194_A4459, Bcep18194_A5520, Bcep18194_B0715, Bcep18194_C6650, Bcep18194_C7155, Bcep18194_C7333.
* 10-Formyltetrahydrofolate <=> 5,10-Methenyltetrahydrofolate. 5,10-Methenyltetrahydrofolate + H2O <=> 10-Formyltetrahydrofolate + H+ (R01655, EC 3.5.4.9). Catalysed by methylenetetrahydrofolate dehydrogenase (NADP+) / methenyltetrahydrofolate cyclohydrolase: Bcep18194_A5446.
* 5,10-Methenyltetrahydrofolate <=> 5,10-Methylenetetrahydrofolate. 5,10-Methylenetetrahydrofolate + NADP+ <=> 5,10-Methenyltetrahydrofolate + NADPH (R01220, EC 1.5.1.5). Catalysed by methylenetetrahydrofolate dehydrogenase (NADP+) / methenyltetrahydrofolate cyclohydrolase: Bcep18194_A5446.
* 5,10-Methylenetetrahydrofolate <=> 5-Methyltetrahydrofolate. 5-Methyltetrahydrofolate + NAD+ <=> 5,10-Methylenetetrahydrofolate + NADH + H+ (R07168, EC 1.5.1.54). Catalysed by methylenetetrahydrofolate reductase (NADH): Bcep18194_A3377.
* 5-Aminopentanal <=> 5-Aminopentanoate. 5-Aminopentanal + NAD+ + H2O <=> 5-Aminopentanoate + NADH + H+ (R12215, EC 1.2.1.19). Catalysed by aminobutyraldehyde dehydrogenase: Bcep18194_C7700.
* Nicotinate <=> 6-Hydroxynicotinate. Nicotinate + H2O + 2 Ferricytochrome <=> 6-Hydroxynicotinate + 2 Ferrocytochrome + 2 H+ (R09473, EC 1.17.2.1). Catalysed by nicotinate dehydrogenase subunit A: Bcep18194_A4957; nicotinate dehydrogenase subunit B: Bcep18194_A4956.
* Maleic acid <=> Fumarate (R01087, EC 5.2.1.1). Catalysed by maleate isomerase: Bcep18194_A4901, Bcep18194_B0631, Bcep18194_B3099.
* (2R)-3-Sulfolactate <=> 3-Sulfopyruvate. (2R)-3-Sulfolactate + NAD+ <=> 3-Sulfopyruvate + NADH + H+ (R07136, EC 1.1.1.37). Catalysed by malate dehydrogenase: Bcep18194_B2154.
* D-Galactonate <=> 2-Dehydro-3-deoxy-D-galactonate. D-Galactonate <=> 2-Dehydro-3-deoxy-D-galactonate + H2O (R03033, EC 4.2.1.6). Catalysed by galactonate dehydratase: Bcep18194_A5994, Bcep18194_B2837, Bcep18194_C6937.
* L-Aspartate <=> 4-Phospho-L-aspartate. ATP + L-Aspartate <=> ADP + 4-Phospho-L-aspartate (R00480, EC 2.7.2.4). Catalysed by aspartate kinase: Bcep18194_A5380.
* 4-Phospho-L-aspartate <=> L-Aspartate 4-semialdehyde. L-Aspartate 4-semialdehyde + Orthophosphate + NADP+ <=> 4-Phospho-L-aspartate + NADPH + H+ (R02291, EC 1.2.1.11). Catalysed by aspartate-semialdehyde dehydrogenase: Bcep18194_B2130.
* 2-Hydroxycyclohexane-1-carbonyl-CoA <=> 2-Oxocyclohexane-1-carbonyl-CoA. 2-Hydroxycyclohexane-1-carbonyl-CoA + NAD+ <=> 2-Oxocyclohexane-1-carbonyl-CoA + NADH + H+ (R05582, EC 1.1.1.-). Catalysed by 2-hydroxycyclohexanecarboxyl-CoA dehydrogenase: Bcep18194_C7115, Bcep18194_C7276.
* L-Ribulose 5-phosphate <=> D-Xylulose 5-phosphate (R05850, EC 5.1.3.4). Catalysed by L-ribulose-5-phosphate 4-epimerase: Bcep18194_B2613.
* 2-Dehydro-3-deoxy-D-gluconate <=> 2-Dehydro-3-deoxy-6-phospho-D-gluconate. ATP + 2-Dehydro-3-deoxy-D-gluconate <=> ADP + 2-Dehydro-3-deoxy-6-phospho-D-gluconate (R01541, EC 2.7.1.45). Catalysed by 2-dehydro-3-deoxygluconokinase: Bcep18194_A5029, Bcep18194_A5081.
* 3-Oxopropanoate <=> Acetyl-CoA. 3-Oxopropanoate + CoA + NAD+ <=> Acetyl-CoA + CO2 + NADH + H+ (R00705, EC 1.2.1.18, 1.2.1.27). Catalysed by malonate-semialdehyde dehydrogenase (acetylating) / methylmalonate-semialdehyde dehydrogenase: Bcep18194_A4576, Bcep18194_B0716, Bcep18194_B1697, Bcep18194_B2033.
* 3-Oxopropanoate <=> Acetyl-CoA. 3-Oxopropanoate + CoA + NADP+ <=> Acetyl-CoA + CO2 + NADPH + H+ (R00706, EC 1.2.1.18). Catalysed by malonate-semialdehyde dehydrogenase (acetylating) / methylmalonate-semialdehyde dehydrogenase: Bcep18194_A4576, Bcep18194_B0716, Bcep18194_B1697, Bcep18194_B2033.
* Glycerone <=> Glycerone phosphate. ATP + Glycerone <=> ADP + Glycerone phosphate (R01011, EC 2.7.1.29). Catalysed by triose/dihydroxyacetone kinase / FAD-AMP lyase (cyclizing): Bcep18194_C7717.
* (S)-Malate <=> Pyruvate + CO2. (S)-Malate + NADP+ <=> Pyruvate + CO2 + NADPH + H+ (R00216, EC 1.1.1.40). Catalysed by malate dehydrogenase (oxaloacetate-decarboxylating)(NADP+): Bcep18194_A3417, Bcep18194_A3713, Bcep18194_B2662.
* Benzaldehyde <=> Benzoate. Benzaldehyde + NAD+ + H2O <=> Benzoate + NADH + H+ (R01419, EC 1.2.1.28). Catalysed by benzaldehyde dehydrogenase (NAD): Bcep18194_A4913, Bcep18194_A5913.
* Nitrite <=> Ammonia. Ammonia + 3 NAD+ + 2 H2O <=> Nitrite + 3 NADH + 3 H+ (R00787, EC 1.7.1.15). Catalysed by nitrite reductase (NADH) large subunit: Bcep18194_B1344; nitrite reductase (NADH) small subunit: Bcep18194_B1345.
* Thiosulfate <=> Tetrathionate. 2 Thiosulfate + 2 Ferricytochrome c <=> Tetrathionate + 2 Ferrocytochrome c (R00029, EC 1.8.2.2). Catalysed by thiosulfate dehydrogenase: Bcep18194_B0408.
* Acetaldehyde <=> Acetate. Acetaldehyde + NAD+ + H2O <=> Acetate + NADH + H+ (R00710, EC 1.2.1.3). Catalysed by aldehyde dehydrogenase (NAD+): Bcep18194_A5054, Bcep18194_A5745, Bcep18194_B1170, Bcep18194_C6785, Bcep18194_C7278, Bcep18194_C7305, Bcep18194_C7342, Bcep18194_C7485, Bcep18194_C7546.
* Acetaldehyde <=> Acetate. Acetaldehyde + NADP+ + H2O <=> Acetate + NADPH + H+ (R00711, EC 1.2.1.-). Catalysed by aldehyde dehydrogenase: Bcep18194_A3314.
* Glycolaldehyde <=> Glycolate. Glycolaldehyde + NAD+ + H2O <=> Glycolate + NADH + H+ (R01333, EC 1.2.1.21). Catalysed by lactaldehyde dehydrogenase / glycolaldehyde dehydrogenase: Bcep18194_B2835.
* Glycolate <=> Glyoxylate. Glycolate + NADP+ <=> Glyoxylate + NADPH + H+ (R00465, EC 1.1.1.79). Catalysed by glyoxylate/hydroxypyruvate/2-ketogluconate reductase: Bcep18194_A4216, Bcep18194_A5027; glyoxylate/hydroxypyruvate reductase: Bcep18194_A6308.
* Glycolate <=> Glyoxylate. Glycolate + Oxygen <=> Glyoxylate + Hydrogen peroxide (R00475, EC 1.1.3.15). Catalysed by glycolate dehydrogenase FAD-linked subunit: Bcep18194_A3820, Bcep18194_B0033; glycolate dehydrogenase FAD-binding subunit: Bcep18194_A3819, Bcep18194_B0032; glycolate dehydrogenase iron-sulfur subunit: Bcep18194_A3818, Bcep18194_B0031.
* Glycolate <=> Glyoxylate. Glycolate + Acceptor <=> Glyoxylate + Reduced acceptor (R00476, EC 1.1.99.14). Catalysed by glycolate dehydrogenase FAD-linked subunit: Bcep18194_A3820, Bcep18194_B0033; glycolate dehydrogenase FAD-binding subunit: Bcep18194_A3819, Bcep18194_B0032; glycolate dehydrogenase iron-sulfur subunit: Bcep18194_A3818, Bcep18194_B0031.
* Glycolate <=> Glyoxylate. Glycolate + NAD+ <=> Glyoxylate + NADH + H+ (R00717, EC 1.1.1.29). Catalysed by glycerate dehydrogenase: Bcep18194_A4851.
* Succinate <=> Succinyl-CoA. Succinyl-CoA + Acetate <=> Acetyl-CoA + Succinate (R10343, EC 2.8.3.18). Catalysed by succinyl-CoA:acetate CoA-transferase: Bcep18194_B1909.
* Fumarate + Acetoacetate <=> 4-Fumarylacetoacetate. Acetoacetate + Fumarate <=> 4-Fumarylacetoacetate + H2O (R01364, EC 3.7.1.2). Catalysed by fumarylacetoacetase: Bcep18194_A3914, Bcep18194_C7461; fumarylacetoacetate (FAA) hydrolase: Bcep18194_A6255.
* (S)-Malate <=> Glyoxylate. (S)-Malate + CoA <=> Acetyl-CoA + H2O + Glyoxylate (R00472, EC 2.3.3.9). Catalysed by malate synthase: Bcep18194_A5361, Bcep18194_B0029.
* Pyruvate <=> Phosphoenolpyruvate. ATP + Pyruvate <=> ADP + Phosphoenolpyruvate (R00200, EC 2.7.1.40). Catalysed by pyruvate kinase: Bcep18194_A5958.
* Phosphoenolpyruvate <=> 3-Phosphonopyruvate (R00661, EC 5.4.2.9). Catalysed by phosphoenolpyruvate phosphomutase: Bcep18194_B1914.
* 3-Phosphonopyruvate <=> Phosphonoacetaldehyde. 3-Phosphonopyruvate <=> Phosphonoacetaldehyde + CO2 (R04053, EC 4.1.1.82). Catalysed by phosphonopyruvate decarboxylase: Bcep18194_B1915.
* Phosphonoacetaldehyde <=> Phosphonoacetate. Phosphonoacetaldehyde + NAD+ + H2O <=> Phosphonoacetate + NADH + H+ (R04251, EC 1.2.1.-). Catalysed by phosphonoacetaldehyde dehydrogenase: Bcep18194_A6492, Bcep18194_B0353, Bcep18194_B1988.
* Phosphonoacetate <=> Acetate. Phosphonoacetate + H2O <=> Acetate + Orthophosphate (R00318, EC 3.11.1.2). Catalysed by phosphonoacetate hydrolase: Bcep18194_A6493, Bcep18194_B0352.
* Pyruvate <=> Acetyl-CoA. Pyruvate + CoA + NAD+ <=> Acetyl-CoA + CO2 + NADH + H+ (R00209, EC 1.2.1.104). Catalysed by pyruvate dehydrogenase E1 component: Bcep18194_A5443, Bcep18194_B1007; dihydrolipoyl dehydrogenase: Bcep18194_A4363, Bcep18194_A4651, Bcep18194_A5441; pyruvate dehydrogenase E2 component (dihydrolipoyllysine-residue acetyltransferase): Bcep18194_A5138, Bcep18194_A5442.
* Pyruvate + Succinate semialdehyde <=> 2,4-Dihydroxyhept-2-enedioate. Succinate semialdehyde + Pyruvate <=> 2,4-Dihydroxyhept-2-enedioate (R01647, EC 4.1.2.52). Catalysed by 4-hydroxy-2-oxoheptanedioate aldolase: Bcep18194_B1777.
* Succinate semialdehyde <=> Succinate. Succinate semialdehyde + NAD+ + H2O <=> Succinate + NADH + H+ (R00713, EC 1.2.1.16). Catalysed by succinate-semialdehyde dehydrogenase / glutarate-semialdehyde dehydrogenase: Bcep18194_B0279, Bcep18194_B1600, Bcep18194_B2827, Bcep18194_C6772.
* Succinate semialdehyde <=> Succinate. Succinate semialdehyde + NADP+ + H2O <=> Succinate + NADPH + H+ (R00714, EC 1.2.1.16, 1.2.1.79). Catalysed by succinate-semialdehyde dehydrogenase / glutarate-semialdehyde dehydrogenase: Bcep18194_B0279, Bcep18194_B1600, Bcep18194_B2827, Bcep18194_C6772.
* (S)-3-Hydroxybutanoyl-CoA <=> Acetoacetyl-CoA. (S)-3-Hydroxybutanoyl-CoA + NADP+ <=> Acetoacetyl-CoA + NADPH + H+ (R01976, EC 1.1.1.157). Catalysed by 3-hydroxybutyryl-CoA dehydrogenase: Bcep18194_B1317, Bcep18194_B2488, Bcep18194_C6875.
* 4-Methylcatechol <=> 3-Methyl-cis,cis-hexadienedioate. 4-Methylcatechol + Oxygen <=> 3-Methyl-cis,cis-hexadienedioate (R05299, EC 1.13.11.1). Catalysed by catechol 1,2-dioxygenase: Bcep18194_B2329, Bcep18194_C7045.
* 3-Methyl-cis,cis-hexadienedioate <=> 3-Methylmuconolactone (R09229, EC 5.5.1.1). Catalysed by muconate cycloisomerase: Bcep18194_B2328, Bcep18194_C7044.
* Oxaloacetate <=> Phosphoenolpyruvate. GTP + Oxaloacetate <=> GDP + Phosphoenolpyruvate + CO2 (R00431, EC 4.1.1.32). Catalysed by phosphoenolpyruvate carboxykinase (GTP): Bcep18194_B1511.
* Oxaloacetate <=> Phosphoenolpyruvate. ITP + Oxaloacetate <=> IDP + Phosphoenolpyruvate + CO2 (R00726, EC 4.1.1.32). Catalysed by phosphoenolpyruvate carboxykinase (GTP): Bcep18194_B1511.
* Adipyl-CoA <=> 5-Carboxy-2-pentenoyl-CoA. Adipyl-CoA + FAD <=> 5-Carboxy-2-pentenoyl-CoA + FADH2 (R06943, EC 1.3.99.-). Catalysed by acyl-CoA dehydrogenase: Bcep18194_C7329.
* L-Glutamate <=> L-Glutamine. 2 L-Glutamate + NADP+ <=> L-Glutamine + 2-Oxoglutarate + NADPH + H+ (R00114, EC 1.4.1.13). Catalysed by glutamate synthase (NADPH) large chain: Bcep18194_A3499; glutamate synthase (NADPH) small chain: Bcep18194_A3500.
* L-Glutamate <=> 2-Oxoglutarate. L-Glutamate + NAD+ + H2O <=> 2-Oxoglutarate + Ammonia + NADH + H+ (R00243, EC 1.4.1.2, 1.4.1.3). Catalysed by glutamate dehydrogenase (NAD(P)+): Bcep18194_A3754; glutamate dehydrogenase: Bcep18194_B1137.
* 2-Oxoglutarate <=> Succinyl-CoA. 2-Oxoglutarate + CoA + NAD+ <=> Succinyl-CoA + CO2 + NADH + H+ (R08549, EC 1.2.1.105). Catalysed by 2-oxoglutarate dehydrogenase E1 component: Bcep18194_A4649; dihydrolipoyl dehydrogenase: Bcep18194_A4363, Bcep18194_A4651, Bcep18194_A5441; 2-oxoglutarate dehydrogenase E2 component (dihydrolipoamide succinyltransferase): Bcep18194_A4650.
* 4-Aminobutanoate <=> Succinate semialdehyde. 4-Aminobutanoate + 2-Oxoglutarate <=> Succinate semialdehyde + L-Glutamate (R01648, EC 2.6.1.19). Catalysed by 4-aminobutyrate aminotransferase: Bcep18194_B0280.
* L-Glutamate <=> L-Glutamyl-tRNA(Glu). tRNA(Glu) + L-Glutamate + ATP <=> L-Glutamyl-tRNA(Glu) + Diphosphate + AMP (R05578, EC 6.1.1.17). Catalysed by glutamyl-tRNA synthetase: Bcep18194_A5365.
* L-Glutamyl-tRNA(Glu) <=> (S)-4-Amino-5-oxopentanoate. L-Glutamyl-tRNA(Glu) + NADPH + H+ <=> (S)-4-Amino-5-oxopentanoate + tRNA(Glu) + NADP+ (R04109, EC 1.2.1.70). Catalysed by glutamyl-tRNA reductase: Bcep18194_A3598.
* (S)-4-Amino-5-oxopentanoate <=> 5-Aminolevulinate. 5-Aminolevulinate <=> (S)-4-Amino-5-oxopentanoate (R02272, EC 5.4.3.8). Catalysed by glutamate-1-semialdehyde 2,1-aminomutase: Bcep18194_A4065, Bcep18194_B0060, Bcep18194_C6794.
* 5-Aminolevulinate <=> Porphobilinogen. 2 5-Aminolevulinate <=> Porphobilinogen + 2 H2O (R00036, EC 4.2.1.24). Catalysed by porphobilinogen synthase: Bcep18194_A3477.
* Porphobilinogen <=> Hydroxymethylbilane. 4 Porphobilinogen + H2O <=> Hydroxymethylbilane + 4 Ammonia (R00084, EC 2.5.1.61). Catalysed by hydroxymethylbilane synthase: Bcep18194_A5752.
* Hydroxymethylbilane <=> Uroporphyrinogen III. Hydroxymethylbilane <=> Uroporphyrinogen III + H2O (R03165, EC 4.2.1.75). Catalysed by uroporphyrinogen III methyltransferase / synthase: Bcep18194_A5751.
* Uroporphyrinogen III <=> Precorrin 2. 2 S-Adenosyl-L-methionine + Uroporphyrinogen III <=> 2 S-Adenosyl-L-homocysteine + Precorrin 2 (R03194, EC 2.1.1.107). Catalysed by uroporphyrin-III C-methyltransferase: Bcep18194_A4802, Bcep18194_A5801, Bcep18194_B1341; uroporphyrinogen III methyltransferase / synthase: Bcep18194_A5751.
* Isocitrate <=> Glyoxylate. Isocitrate <=> Succinate + Glyoxylate (R00479, EC 4.1.3.1). Catalysed by isocitrate/methylisocitrate lyase: Bcep18194_A5357, Bcep18194_B0610.
* 3-Phospho-D-glycerate <=> 3-Phosphonooxypyruvate. 3-Phospho-D-glycerate + NAD+ <=> 3-Phosphonooxypyruvate + NADH + H+ (R01513, EC 1.1.1.95). Catalysed by D-3-phosphoglycerate dehydrogenase / 2-oxoglutarate reductase: Bcep18194_A6483, Bcep18194_B0965, Bcep18194_B1312.
* D-Glyceraldehyde 3-phosphate <=> 3-Phospho-D-glycerate. D-Glyceraldehyde 3-phosphate + NADP+ + H2O <=> 3-Phospho-D-glycerate + NADPH + H+ (R01058, EC 1.2.1.9). Catalysed by glyceraldehyde-3-phosphate dehydrogenase (NADP+): Bcep18194_B2693.
* Glycerone phosphate <=> Methylglyoxal. Glycerone phosphate <=> Methylglyoxal + Orthophosphate (R01016, EC 4.2.3.3). Catalysed by methylglyoxal synthase: Bcep18194_A5618.
* D-Ribose 5-phosphate <=> 5-Phospho-alpha-D-ribose 1-diphosphate. ATP + D-Ribose 5-phosphate <=> AMP + 5-Phospho-alpha-D-ribose 1-diphosphate (R01049, EC 2.7.6.1). Catalysed by ribose-phosphate pyrophosphokinase: Bcep18194_A6132.
* N6-Hydroxy-L-lysine <=> N6-Acetyl-N6-hydroxy-L-lysine. Acetyl-CoA + N6-Hydroxy-L-lysine <=> CoA + N6-Acetyl-N6-hydroxy-L-lysine (R03168, EC 2.3.1.102). Catalysed by acetyl CoA:N6-hydroxylysine acetyl transferase: Bcep18194_A4788, Bcep18194_A4792.
* D-Lysine <=> 6-Amino-2-oxohexanoate. D-Lysine + 2-Oxo acid <=> 6-Amino-2-oxohexanoate + D-Amino acid (R02851, EC 2.6.1.21). Catalysed by D-alanine transaminase: Bcep18194_A6235.
* Delta1-Piperideine-2-carboxylate <=> L-Pipecolate. L-Pipecolate + NAD+ <=> Delta1-Piperideine-2-carboxylate + NADH + H+ (R02201, EC 1.5.1.1). Catalysed by 1-piperideine-2-carboxylate/1-pyrroline-2-carboxylate reductase [NAD(P)H]: Bcep18194_B1663.
* L-Serine <=> O-Acetyl-L-serine. L-Serine + Acetyl-CoA <=> O-Acetyl-L-serine + CoA (R00586, EC 2.3.1.30). Catalysed by serine O-acetyltransferase: Bcep18194_A5389, Bcep18194_B2625, Bcep18194_B3134.
* Hydrogen sulfide + O-Acetyl-L-serine <=> Acetate + L-Cysteine. O-Acetyl-L-serine + Hydrogen sulfide <=> L-Cysteine + Acetate (R00897, EC 2.5.1.47). Catalysed by cysteine synthase: Bcep18194_A5010.
* L-Serine <=> 5,10-Methylenetetrahydromethanopterin. L-Serine + 5,6,7,8-Tetrahydromethanopterin <=> 5,10-Methylenetetrahydromethanopterin + Glycine + H2O (R09099, EC 2.1.2.1). Catalysed by glycine hydroxymethyltransferase: Bcep18194_A3895, Bcep18194_B0571, Bcep18194_B2754.
* 2-Phospho-D-glycerate <=> 3-Phospho-D-glycerate (R01518, EC 5.4.2.11). Catalysed by 2,3-bisphosphoglycerate-dependent phosphoglycerate mutase: Bcep18194_A6186; 2,3-bisphosphoglycerate-dependent phosphoglycerate mutase: Bcep18194_A3771.
* alpha-D-Glucose 6-phosphate <=> beta-D-Fructose 6-phosphate (R02740, EC 5.3.1.9). Catalysed by glucose-6-phosphate isomerase: Bcep18194_A5218.
* Toluate <=> cis-1,2-Dihydroxy-4-methylcyclohexa-3,5-diene-1-carboxylate. Toluate + Oxygen + NADPH + H+ <=> cis-1,2-Dihydroxy-4-methylcyclohexa-3,5-diene-1-carboxylate + NADP+ (R05291, EC 1.14.12.-). Catalysed by benzoate/toluate 1,2-dioxygenase subunit alpha: Bcep18194_C7046; benzoate/toluate 1,2-dioxygenase subunit beta: Bcep18194_C7047; benzoate/toluate 1,2-dioxygenase reductase component: Bcep18194_C7048.
* cis-1,2-Dihydroxy-4-methylcyclohexa-3,5-diene-1-carboxylate <=> 4-Methylcatechol. cis-1,2-Dihydroxy-4-methylcyclohexa-3,5-diene-1-carboxylate + NADP+ <=> 4-Methylcatechol + CO2 + NADPH + H+ (R05293, EC 1.3.1.67). Catalysed by dihydroxycyclohexadiene carboxylate dehydrogenase: Bcep18194_C7049.
* Homogentisate <=> 4-Maleylacetoacetate. Homogentisate + Oxygen <=> 4-Maleylacetoacetate (R02519, EC 1.13.11.5). Catalysed by homogentisate 1,2-dioxygenase: Bcep18194_A3913.
* 4-Maleylacetoacetate <=> 4-Fumarylacetoacetate (R03181, EC 5.2.1.2). Catalysed by maleylacetoacetate isomerase: Bcep18194_A6140, Bcep18194_B1887.
* Benzene-1,2,4-triol <=> 2-Maleylacetate. Benzene-1,2,4-triol + Oxygen <=> 2-Maleylacetate (R03891, EC 1.13.11.37). Catalysed by hydroxyquinol 1,2-dioxygenase: Bcep18194_A4486.
* Benzene-1,2,4-triol <=> 3-Hydroxy-cis,cis-muconate. Benzene-1,2,4-triol + Oxygen <=> 3-Hydroxy-cis,cis-muconate (R04061, EC 1.13.11.37). Catalysed by hydroxyquinol 1,2-dioxygenase: Bcep18194_A4486.
* 2,5-Dihydroxybenzoate <=> Maleylpyruvate. 2,5-Dihydroxybenzoate + Oxygen <=> Maleylpyruvate (R02656, EC 1.13.11.4). Catalysed by gentisate 1,2-dioxygenase: Bcep18194_B1889.
* 3-Fumarylpyruvate <=> Fumarate + Pyruvate. 3-Fumarylpyruvate + H2O <=> Fumarate + Pyruvate (R01085, EC 3.7.1.20). Catalysed by fumarylpyruvate hydrolase: Bcep18194_B1336, Bcep18194_B1888.
* 4-Hydroxybenzoate <=> Phenol. 4-Hydroxybenzoate <=> Phenol + CO2 (R01238, EC 4.1.1.61). Catalysed by flavin prenyltransferase: Bcep18194_A3594, Bcep18194_B0635.
* 3,4-Dihydroxybenzoate <=> 3-Carboxy-cis,cis-muconate. 3,4-Dihydroxybenzoate + Oxygen <=> 3-Carboxy-cis,cis-muconate (R01631, EC 1.13.11.3). Catalysed by protocatechuate 3,4-dioxygenase, alpha subunit: Bcep18194_B1860; protocatechuate 3,4-dioxygenase, beta subunit: Bcep18194_B1859.
* Formate <=> CO2. Formate + NAD+ <=> H+ + CO2 + NADH (R00519, EC 1.17.1.9). Catalysed by formate dehydrogenase: Bcep18194_C7007; formate dehydrogenase major subunit: Bcep18194_A4144, Bcep18194_B2100, Bcep18194_B2101; formate dehydrogenase iron-sulfur subunit: Bcep18194_A4145, Bcep18194_B2099; formate dehydrogenase subunit delta: Bcep18194_A4143; formate dehydrogenase subunit gamma: Bcep18194_A4146, Bcep18194_B2098.
* 4-Hydroxybenzoate <=> 3,4-Dihydroxybenzoate. 4-Hydroxybenzoate + Oxygen + NADPH + H+ <=> 3,4-Dihydroxybenzoate + NADP+ + H2O (R01298, EC 1.14.13.2). Catalysed by p-hydroxybenzoate 3-monooxygenase: Bcep18194_B3130.
* 4-Hydroxybenzoate <=> 4-Hydroxybenzoyl-CoA. 4-Hydroxybenzoyl-CoA + H2O <=> 4-Hydroxybenzoate + CoA (R01301, EC 3.1.2.23). Catalysed by 4-hydroxybenzoyl-CoA thioesterase: Bcep18194_A4902.
* 3-Hydroxybenzoate <=> 2,5-Dihydroxybenzoate. 3-Hydroxybenzoate + Oxygen + NADH + H+ <=> 2,5-Dihydroxybenzoate + NAD+ + H2O (R02589, EC 1.14.13.24). Catalysed by 3-hydroxybenzoate 6-monooxygenase: Bcep18194_B1886.
* Benzoate <=> (1R,6S)-1,6-Dihydroxycyclohexa-2,4-diene-1-carboxylate. Benzoate + NADPH + H+ + Oxygen <=> (1R,6S)-1,6-Dihydroxycyclohexa-2,4-diene-1-carboxylate + NADP+ (R05622, EC 1.14.12.10). Catalysed by benzoate/toluate 1,2-dioxygenase subunit alpha: Bcep18194_C7046; benzoate/toluate 1,2-dioxygenase subunit beta: Bcep18194_C7047; benzoate/toluate 1,2-dioxygenase reductase component: Bcep18194_C7048.
* 2,3-Dihydroxytoluene <=> 2-Hydroxy-6-keto-2,4-heptadienoate. 2,3-Dihydroxytoluene + Oxygen <=> 2-Hydroxy-6-keto-2,4-heptadienoate (R04089, EC 1.13.11.2). Catalysed by catechol 2,3-dioxygenase: Bcep18194_B1182, Bcep18194_B2964.
* Methylamine <=> Formaldehyde. Methylamine + H2O + 2 Amicyanin <=> Formaldehyde + Ammonia + 2 Reduced amicyanin + 2 H+ (R00606, EC 1.4.9.1). Catalysed by methylamine dehydrogenase light chain: Bcep18194_B0604; methylamine dehydrogenase heavy chain: Bcep18194_B0601.
* Formaldehyde <=> Formate. Formaldehyde + NAD+ + H2O <=> Formate + NADH + H+ (R00604, EC 1.2.1.46). Catalysed by glutathione-independent formaldehyde dehydrogenase: Bcep18194_B0564.
* S-(Hydroxymethyl)glutathione <=> S-Formylglutathione. S-(Hydroxymethyl)glutathione + NAD+ <=> S-Formylglutathione + NADH + H+ (R06983, EC 1.1.1.284). Catalysed by S-(hydroxymethyl)glutathione dehydrogenase / alcohol dehydrogenase: Bcep18194_A5935.
* S-Formylglutathione <=> Formate. S-Formylglutathione + H2O <=> Formate + Glutathione (R00527, EC 3.1.2.12). Catalysed by S-formylglutathione hydrolase: Bcep18194_A5934.
* Formaldehyde <=> 5,10-Methylenetetrahydromethanopterin. 5,6,7,8-Tetrahydromethanopterin + Formaldehyde <=> 5,10-Methylenetetrahydromethanopterin + H2O (R08058, EC 4.2.1.147). Catalysed by 5,6,7,8-tetrahydromethanopterin hydro-lyase: Bcep18194_B2825.
* Toluene <=> o-Cresol. Toluene + Oxygen + NADH + H+ <=> o-Cresol + NAD+ + H2O (R03560, EC 1.14.13.243). Catalysed by phenol/toluene 2-monooxygenase (NADH) P3/A3: Bcep18194_B2968; phenol/toluene 2-monooxygenase (NADH) P1/A1: Bcep18194_B2970; phenol/toluene 2-monooxygenase (NADH) P2/A2: Bcep18194_B2969; phenol/toluene 2-monooxygenase (NADH) P4/A4: Bcep18194_B2967; phenol/toluene 2-monooxygenase (NADH) P5/A5: Bcep18194_B2966; phenol/toluene 2-monooxygenase (NADH) P0/A0: Bcep18194_B2971.
* o-Cresol <=> 2,3-Dihydroxytoluene. o-Cresol + Oxygen + NADH + H+ <=> 2,3-Dihydroxytoluene + NAD+ + H2O (R03608, EC 1.14.13.243). Catalysed by phenol/toluene 2-monooxygenase (NADH) P3/A3: Bcep18194_B2968; phenol/toluene 2-monooxygenase (NADH) P1/A1: Bcep18194_B2970; phenol/toluene 2-monooxygenase (NADH) P2/A2: Bcep18194_B2969; phenol/toluene 2-monooxygenase (NADH) P4/A4: Bcep18194_B2967; phenol/toluene 2-monooxygenase (NADH) P5/A5: Bcep18194_B2966; phenol/toluene 2-monooxygenase (NADH) P0/A0: Bcep18194_B2971.
* 3-Hydroxybenzaldehyde <=> 3-Hydroxybenzoate. 3-Hydroxybenzaldehyde + NAD+ + H2O <=> 3-Hydroxybenzoate + NADH + H+ (R07667, EC 1.2.1.28). Catalysed by benzaldehyde dehydrogenase (NAD): Bcep18194_A4913, Bcep18194_A5913.
* 4-Hydroxybenzaldehyde <=> 4-Hydroxybenzoate. 4-Hydroxybenzaldehyde + NAD+ + H2O <=> 4-Hydroxybenzoate + NADH + H+ (R01293, EC 1.2.1.28). Catalysed by benzaldehyde dehydrogenase (NAD): Bcep18194_A4913, Bcep18194_A5913.
* D-Gluconic acid <=> 6-Phospho-D-gluconate. ATP + D-Gluconic acid <=> ADP + 6-Phospho-D-gluconate (R01737, EC 2.7.1.12). Catalysed by gluconokinase: Bcep18194_A3749.
* D-Gluconic acid <=> 2-Keto-D-gluconic acid. D-Gluconic acid + NADP+ <=> 2-Keto-D-gluconic acid + NADPH + H+ (R01739, EC 1.1.1.215). Catalysed by glyoxylate/hydroxypyruvate/2-ketogluconate reductase: Bcep18194_A4216, Bcep18194_A5027.
* D-Gluconic acid <=> 2-Keto-D-gluconic acid. D-Gluconic acid + FAD <=> 2-Keto-D-gluconic acid + FADH2 (R01741, EC 1.1.99.3). Catalysed by gluconate 2-dehydrogenase alpha chain: Bcep18194_B1793; gluconate 2-dehydrogenase gamma chain: Bcep18194_B1794.
* 2-Dehydro-3-deoxy-D-gluconate <=> (4S)-4,6-Dihydroxy-2,5-dioxohexanoate. 2-Dehydro-3-deoxy-D-gluconate + NAD+ <=> (4S)-4,6-Dihydroxy-2,5-dioxohexanoate + NADH + H+ (R01542, EC 1.1.1.127). Catalysed by 2-dehydro-3-deoxy-D-gluconate 5-dehydrogenase: Bcep18194_B0563.
* L-Aspartate 4-semialdehyde <=> (2S,4S)-4-Hydroxy-2,3,4,5-tetrahydrodipicolinate. L-Aspartate 4-semialdehyde + Pyruvate <=> (2S,4S)-4-Hydroxy-2,3,4,5-tetrahydrodipicolinate + H2O (R10147, EC 4.3.3.7). Catalysed by 4-hydroxy-tetrahydrodipicolinate synthase: Bcep18194_A5401, Bcep18194_A6298, Bcep18194_B0078, Bcep18194_B1372, Bcep18194_C7621, Bcep18194_C7655.
* 2-Oxohept-3-enedioate <=> 2,4-Dihydroxyhept-2-enedioate. 2-Oxohept-3-enedioate + H2O <=> 2,4-Dihydroxyhept-2-enedioate (R04132, EC 4.2.1.-). Catalysed by 2-oxo-hept-3-ene-1,7-dioate hydratase: Bcep18194_B1778.
* 3-Hydroxypimeloyl-CoA <=> 3-Oxopimeloyl-CoA. 3-Hydroxypimeloyl-CoA + NAD+ <=> 3-Oxopimeloyl-CoA + NADH + H+ (R05305, EC 1.1.1.35). Catalysed by 3-hydroxyacyl-CoA dehydrogenase / enoyl-CoA hydratase / 3-hydroxybutyryl-CoA epimerase: Bcep18194_C7186; 3-hydroxyacyl-CoA dehydrogenase: Bcep18194_A5207, Bcep18194_A6047, Bcep18194_A6221.
* 3-Oxopimeloyl-CoA <=> Glutaryl-CoA. 3-Oxopimeloyl-CoA + CoA <=> Glutaryl-CoA + Acetyl-CoA (R05586, EC 2.3.1.16). Catalysed by acetyl-CoA acyltransferase: Bcep18194_A6046, Bcep18194_C7118.
* Xanthine <=> Urate. Xanthine + NAD+ + H2O <=> Urate + NADH + H+ (R02103, EC 1.17.1.4). Catalysed by xanthine dehydrogenase small subunit: Bcep18194_A3924; xanthine dehydrogenase large subunit: Bcep18194_A3925.
* 5-Hydroxyisourate <=> 5-Hydroxy-2-oxo-4-ureido-2,5-dihydro-1H-imidazole-5-carboxylate. 5-Hydroxyisourate + H2O <=> 5-Hydroxy-2-oxo-4-ureido-2,5-dihydro-1H-imidazole-5-carboxylate (R06601, EC 3.5.2.17). Catalysed by 5-hydroxyisourate hydrolase: Bcep18194_A5268.
* (S)-Allantoin <=> Allantoate. (S)-Allantoin + H2O <=> Allantoate (R02425, EC 3.5.2.5). Catalysed by allantoinase: Bcep18194_B3013; allantoinase: Bcep18194_A5278.
* Allantoate <=> (S)-Ureidoglycolate + Urea. Allantoate + H2O <=> (S)-Ureidoglycolate + Urea (R02422, EC 3.5.3.4). Catalysed by allantoicase: Bcep18194_A3733, Bcep18194_A5276.
* Urea <=> HCO3- + Ammonia. Urea + 2 H2O <=> HCO3- + 2 Ammonia (R13420, EC 3.5.1.5). Catalysed by urease subunit alpha: Bcep18194_A4006; urease subunit beta: Bcep18194_A4007; urease subunit gamma: Bcep18194_A4008.
* Ammonia <=> L-Glutamine. ATP + L-Glutamate + Ammonia <=> ADP + Orthophosphate + L-Glutamine (R00253, EC 6.3.1.2). Catalysed by glutamine synthetase: Bcep18194_A5458, Bcep18194_A5473, Bcep18194_A6343, Bcep18194_B0804.
* (S)-Ureidoglycine <=> (S)-Ureidoglycolate. (S)-Ureidoglycine + H2O <=> (S)-Ureidoglycolate + Ammonia (R05554, EC 3.5.3.26). Catalysed by (S)-ureidoglycine aminohydrolase: Bcep18194_B0211.
* (S)-Allantoin <=> (R)(-)-Allantoin (R03925, EC 5.1.99.3). Catalysed by allantoin racemase: Bcep18194_A5279, Bcep18194_B2040.
* Urate <=> 5-Hydroxyisourate. Urate + NADH + H+ + Oxygen <=> 5-Hydroxyisourate + NAD+ + H2O (R09514, EC 1.14.13.113). Catalysed by FAD-dependent urate hydroxylase: Bcep18194_B2537.
* Acrylic acid <=> Propenoyl-CoA. Acetyl-CoA + Acrylic acid <=> Acetate + Propenoyl-CoA (R05509, EC 2.8.3.12). Catalysed by glutaconate CoA-transferase, subunit B: Bcep18194_B1433.
* Acrylic acid <=> Acrylamide. Acrylic acid + Ammonia <=> Acrylamide + H2O (R05551, EC 3.5.1.4). Catalysed by amidase: Bcep18194_A3378, Bcep18194_B1131, Bcep18194_B1550, Bcep18194_B1842, Bcep18194_B2503, Bcep18194_B2627, Bcep18194_C6669, Bcep18194_C7676.
* Sulfite <=> Sulfate. Sulfite + Quinone + H2O <=> Sulfate + Hydroquinone (R11487, EC 1.8.5.6). Catalysed by sulfite dehydrogenase (quinone) subunit SoeA: Bcep18194_B2001; sulfite dehydrogenase (quinone) subunit SoeB: Bcep18194_B2000; sulfite dehydrogenase (quinone) subunit SoeC: Bcep18194_B1999.
* O-Succinyl-L-homoserine + Hydrogen sulfide <=> L-Homocysteine + Succinate (R01288, EC 2.5.1.-). Catalysed by O-succinylhomoserine sulfhydrylase: Bcep18194_B2117.
* Hydrogen sulfide <=> Polysulfide. n Hydrogen sulfide + n Quinone <=> Polysulfide + n Hydroquinone (R10152, EC 1.8.5.4). Catalysed by sulfide:quinone oxidoreductase: Bcep18194_A5044.
* 3-Oxoadipate <=> 2-Maleylacetate. 3-Oxoadipate + NAD+ <=> 2-Maleylacetate + NADH + H+ (R02988, EC 1.3.1.32). Catalysed by maleylacetate reductase: Bcep18194_A4484, Bcep18194_B2737.
* 3-Oxoadipate <=> 2-Maleylacetate. 3-Oxoadipate + NADP+ <=> 2-Maleylacetate + NADPH + H+ (R02989, EC 1.3.1.32). Catalysed by maleylacetate reductase: Bcep18194_A4484, Bcep18194_B2737.
* 3-Oxoadipate <=> 3-Oxoadipyl-CoA. Succinyl-CoA + 3-Oxoadipate <=> Succinate + 3-Oxoadipyl-CoA (R02990, EC 2.8.3.6). Catalysed by 3-oxoadipate CoA-transferase, alpha subunit: Bcep18194_B3129; 3-oxoadipate CoA-transferase, beta subunit: Bcep18194_B3128.
* Methanethiol <=> Hydrogen sulfide. Methanethiol + Oxygen + H2O <=> Hydrogen sulfide + Formaldehyde + Hydrogen peroxide (R01851, EC 1.8.3.4). Catalysed by methanethiol oxidase: Bcep18194_A5904.
* Thiosulfate <=> Sulfite. Thiosulfate + Cyanide ion <=> Sulfite + Thiocyanate (R01931, EC 2.8.1.1). Catalysed by thiosulfate/3-mercaptopyruvate sulfurtransferase: Bcep18194_B2215.
* Parapyruvate <=> Pyruvate. Parapyruvate <=> 2 Pyruvate (R00008, EC 4.1.3.17). Catalysed by 4-hydroxy-4-methyl-2-oxoglutarate aldolase: Bcep18194_C7569.
* D-Glucose 1-phosphate <=> UDP-glucose. UTP + D-Glucose 1-phosphate <=> Diphosphate + UDP-glucose (R00289, EC 2.7.7.9). Catalysed by UTP--glucose-1-phosphate uridylyltransferase: Bcep18194_A4584, Bcep18194_B2109, Bcep18194_C7385.
* UDP-glucose <=> UDP-glucuronate. UDP-glucose + H2O + 2 NAD+ <=> UDP-glucuronate + 2 NADH + 2 H+ (R00286, EC 1.1.1.22). Catalysed by UDPglucose 6-dehydrogenase: Bcep18194_A4164, Bcep18194_B0866, Bcep18194_B2275.
* 4-Carboxy-4-hydroxy-2-oxoadipate <=> Pyruvate + Oxaloacetate. 4-Carboxy-4-hydroxy-2-oxoadipate <=> Oxaloacetate + Pyruvate (R00350, EC 4.1.3.17). Catalysed by 4-hydroxy-4-methyl-2-oxoglutarate aldolase: Bcep18194_C7569.
* O-Phospho-L-serine <=> L-Serine. O-Phospho-L-serine + H2O <=> L-Serine + Orthophosphate (R00582, EC 3.1.3.3). Catalysed by phosphoserine phosphatase: Bcep18194_A5077.
* (R)-Lactate <=> Pyruvate. (R)-Lactate + NAD+ <=> Pyruvate + NADH + H+ (R00704, EC 1.1.1.28). Catalysed by D-lactate dehydrogenase: Bcep18194_A3918.
* Ethanol <=> Acetaldehyde. Ethanol + NADP+ <=> Acetaldehyde + NADPH + H+ (R00746, EC 1.1.1.2). Catalysed by alcohol dehydrogenase (NADP+): Bcep18194_A6455.
* Ethanol <=> Acetaldehyde. Ethanol + NAD+ <=> Acetaldehyde + NADH + H+ (R00754, EC 1.1.1.1). Catalysed by S-(hydroxymethyl)glutathione dehydrogenase / alcohol dehydrogenase: Bcep18194_A5935.
* D-Fructose 1-phosphate <=> Glycerone phosphate. D-Fructose 1-phosphate <=> Glycerone phosphate + D-Glyceraldehyde (R02568, EC 4.1.2.13). Catalysed by fructose-bisphosphate aldolase, class I: Bcep18194_B0565; fructose-bisphosphate aldolase, class II: Bcep18194_A5957.
* alpha-D-Glucose <=> beta-D-Glucose (R01602, EC 5.1.3.3). Catalysed by aldose 1-epimerase: Bcep18194_A3707, Bcep18194_B2372.
* beta-D-Glucose <=> beta-D-Glucose 6-phosphate. ATP + beta-D-Glucose <=> ADP + beta-D-Glucose 6-phosphate (R01600, EC 2.7.1.2). Catalysed by glucokinase: Bcep18194_A4068.
* alpha-D-Glucose <=> alpha-D-Glucose 6-phosphate. ATP + alpha-D-Glucose <=> ADP + alpha-D-Glucose 6-phosphate (R01786, EC 2.7.1.2). Catalysed by glucokinase: Bcep18194_A4068.
* D-Glucose 1-phosphate <=> alpha-D-Glucose 6-phosphate (R00959, EC 5.4.2.2). Catalysed by phosphomannomutase / phosphoglucomutase: Bcep18194_A3990.
* Butanal <=> Butanoyl-CoA. Butanal + CoA + NAD+ <=> Butanoyl-CoA + NADH + H+ (R01172, EC 1.2.1.10, 1.2.1.87). Catalysed by acetaldehyde dehydrogenase: Bcep18194_B1187, Bcep18194_C7645; acetaldehyde/propanal dehydrogenase: Bcep18194_B1458, Bcep18194_B2960.
* Butanoyl-CoA <=> Crotonoyl-CoA. Butanoyl-CoA + NAD+ <=> Crotonoyl-CoA + NADH + H+ (R01171, EC 1.3.1.44). Catalysed by enoyl-[acyl-carrier protein] reductase / trans-2-enoyl-CoA reductase (NAD+): Bcep18194_B0197.
* myo-Inositol <=> 2,4,6/3,5-Pentahydroxycyclohexanone. myo-Inositol + NAD+ <=> 2,4,6/3,5-Pentahydroxycyclohexanone + NADH + H+ (R01183, EC 1.1.1.18). Catalysed by myo-inositol 2-dehydrogenase / D-chiro-inositol 1-dehydrogenase: Bcep18194_A4572, Bcep18194_A6014.
* 2,4,6/3,5-Pentahydroxycyclohexanone <=> 3D-3,5/4-Trihydroxycyclohexane-1,2-dione. 2,4,6/3,5-Pentahydroxycyclohexanone <=> 3D-3,5/4-Trihydroxycyclohexane-1,2-dione + H2O (R02782, EC 4.2.1.44). Catalysed by inosose dehydratase: Bcep18194_A4565, Bcep18194_A4573.
* 3D-3,5/4-Trihydroxycyclohexane-1,2-dione <=> 5-Deoxy-D-glucuronate. 3D-3,5/4-Trihydroxycyclohexane-1,2-dione + H2O <=> 5-Deoxy-D-glucuronate (R08603, EC 3.7.1.22). Catalysed by 3D-(3,5/4)-trihydroxycyclohexane-1,2-dione acylhydrolase (decyclizing): Bcep18194_A4566.
* 5-Deoxy-D-glucuronate <=> 2-Deoxy-5-keto-D-gluconic acid (R08503, EC 5.3.1.30). Catalysed by 5-deoxy-glucuronate isomerase: Bcep18194_A4564.
* 2-Deoxy-5-keto-D-gluconic acid <=> 2-Deoxy-5-keto-D-gluconic acid 6-phosphate. 2-Deoxy-5-keto-D-gluconic acid + ATP <=> 2-Deoxy-5-keto-D-gluconic acid 6-phosphate + ADP (R05661, EC 2.7.1.92). Catalysed by 5-dehydro-2-deoxygluconokinase: Bcep18194_A4567.
* Benzoyl phosphate <=> Benzoate. Benzoyl phosphate + H2O <=> Benzoate + Orthophosphate (R01421, EC 3.6.1.7). Catalysed by acylphosphatase: Bcep18194_B0110.
* 4-Pyridoxate <=> 2-Methyl-3-hydroxy-5-formylpyridine-4-carboxylate. 4-Pyridoxate + Acceptor <=> 2-Methyl-3-hydroxy-5-formylpyridine-4-carboxylate + Reduced acceptor (R02993, EC 1.1.99.42). Catalysed by 4-pyridoxate dehydrogenase: Bcep18194_A4369.
* Pyridoxamine <=> Pyridoxal. Pyridoxamine + H2O + Oxygen <=> Pyridoxal + Ammonia + Hydrogen peroxide (R01710, EC 1.4.3.5). Catalysed by pyridoxamine 5'-phosphate oxidase: Bcep18194_A5900, Bcep18194_B2652.
